Menaquinol Biosythesis (SMP0465271)

Organism: Neisseria flavescens SK114
Category: Metabolite Pathway / Metabolic
Propagated by homology from SMP0001911

Description
Menaquinol biosynthesis starts with chorismate being metabolized into isochorismate through a isochorismate synthase. Isochorismate then interacts with 2-oxoglutare and a hydrogen ion through a 2-succinyl-5-enolpyruvyl-6-hydroxy-3-cyclohexene-1-carboxylate synthase resulting in the release of a carbon dioxide and a 2-succinyl-5-enolpyruvyl-6-hydroxy-3-cyclohexene-1-carboxylate. The latter compound then interacts with (1R,6R)-2-succinyl-6-hydroxy-2,4-cyclohexadiene-1-carboxylate synthase resulting in the release of a pyruvate and a (1R,6R)-6-hydroxy-2-succinylcyclohexa-2,4-diene-1-carboxylate. This compound is the dehydrated through a o-succinylbenzoate synthase resulting in the release of a water molecule and a 2-succinylbenzoate. This compound then interacts with a coenzyme A and an ATP through a o-succinylbenzoate CoA ligase resulting in the release of a diphosphate, a AMP and a succinylbenzoyl-CoA. The latter compound interacts with a hydrogen ion through a 1,4-dihydroxy-2-naphthoyl-CoA synthase resulting in the release of a water molecule or a 1,4-dihydroxy-2-naphthoyl-CoA. This compound then interacts with water through a 1,4-dihydroxy-2-naphthoyl-CoA thioesterase resulting in the release of a coenzyme A, a hydrogen ion and a 1,4-dihydroxy-2-naphthoate. The 1,4-dihydroxy-2-naphthoate can interact with either farnesylfarnesylgeranyl-PP or octaprenyl diphosphate and a hydrogen ion through a 1,4-dihydroxy-2-naphthoate octaprenyltransferase resulting in a release of a carbon dioxide, a pyrophosphate and a demethylmenaquinol-8. This compound then interacts with SAM through a bifunctional 2-octaprenyl-6-methoxy-1,4-benzoquinone methylase and S-adenosylmethionine:2-DMK methyltransferase resulting in a hydrogen ion, a s-adenosyl-L-homocysteine and a menaquinol.